Pyruvate metabolism in Acinetobacter baumannii AB210
Subsystem of AGORA2 Acinetobacter baumannii AB210, a genome-scale metabolic model of Acinetobacter baumannii AB210, version 2.01. It holds 18 reactions and 29 genes.

1. aldehyde dehydrogenase (aminoacetaldehyde, nad[c]) (AACGLYDH), EC 1.2.1.3
   Aminoacetaldehyde + H2O + NAD+ <-> Glycine + 2 H+ + NADH  (cytosol)
   Genes: AB210_RS15070 or AB210_RS22550 or AB210_RS15745 or AB210_RS06115 or AB210_RS19695 or AB210_RS22985 or AB210_RS16365 or AB210_RS05885

2. acetate kinase (ACKr), EC 2.7.2.1
   Acetate + ATP <-> Acetyl phosphate + ADP  (cytosol)
   Genes: AB210_RS11615

3. phosphotransacetylase (PTAr), EC 2.3.1.8
   Acetyl-CoA + phosphate <-> Acetyl phosphate + CoA  (cytosol)
   Genes: AB210_RS11610

4. 2-Oxogluterate synthase (AKGS), EC 1.2.4.2, 1.8.1.4, 2.3.1.61
   CO2 + NADH + Succinyl-CoA -> 2-Oxoglutarate + CoA + NAD+  (cytosol)
   Genes: AB210_RS19595 or AB210_RS19605 or AB210_RS19600

5. alcohol dehydrogenase (glycerol) (ALCD19), EC 1.1.1.1
   D-Glyceraldehyde + H+ + NADH <-> Glycerol + NAD+  (cytosol)
   Genes: AB210_RS20460 or AB210_RS20205 or AB210_RS05830 or AB210_RS15055 or AB210_RS18710 or AB210_RS19520

6. L-Lactate dehydrogenase, irreversible (L_LACD)
   2 Ferricytochrome c + L-lactate -> 2 Ferrocytochrome C + 2 H+ + Pyruvate  (cytosol)
   Genes: AB210_RS0104435

7. D-Lactate Dehydrogenase (LDH_D), EC 1.1.1.28
   D-lactate + NAD+ <-> H+ + NADH + Pyruvate  (cytosol)
   Genes: AB210_RS11245

8. pyruvate decarboxylase (PYRDC), EC 4.1.1.1
   H+ + Pyruvate -> Acetaldehyde + CO2  (cytosol)
   Genes: AB210_RS06105

9. acetaldehyde dehydrogenase (acetylating) (ACALD), EC 1.2.1.10
   Acetaldehyde + CoA + NAD+ <-> Acetyl-CoA + H+ + NADH  (cytosol)

10. Acetyl-CoA:carbon-dioxide ligase (ADP-forming) (ACCOACL), EC 6.4.1.2
   Acetyl-CoA + Carboxybiotin-carboxyl-carrier protein -> Holocarboxylase (biotin covalent bound to Lys residue of apoC) + Malonyl-CoA  (cytosol)
   Genes: AB210_RS12195 and AB210_RS19925

11. L-Lactate dehydrogenase (ubiquinone) (L_LACD2), EC 1.1.2.3
   L-lactate + Ubiquinone-8 -> Pyruvate + Ubiquinol-8  (cytosol)
   Genes: AB210_RS0104435

12. L-Lactate dehydrogenase (menaquinone) (L_LACD3), EC 1.1.2.3
   L-lactate + Menaquinone 8 -> Menaquinol 8 + Pyruvate  (cytosol)
   Genes: AB210_RS0104435

13. Malic Enzyme (NADP) (ME2), EC 1.1.1.40
   L-malate + NADP+ -> CO2 + NADPH + Pyruvate  (cytosol)
   Genes: AB210_RS14370 or AB210_RS0104610

14. phosphoenolpyruvate carboxylase, reversible (PPCr), EC 4.1.1.31
   H+ + Oxaloacetate + phosphate <-> CO2 + H2O + Phosphoenolpyruvate  (cytosol)
   Genes: AB210_RS20390

15. D-Lactate dehydrogenase irreversible (D_LACD), EC 1.1.2.4, 1.1.2.5
   2 Ferricytochrome c + D-lactate -> 2 Ferrocytochrome C + 2 H+ + Pyruvate  (cytosol)
   Genes: AB210_RS11245

16. Hydroxyacylglutathione Hydrolase (GLYOX), EC 3.1.2.6
   H2O + (R)-S-lactoylglutathionate(1-) -> Reduced glutathione + H+ + D-lactate  (cytosol)
   Genes: AB210_RS15515

17. Lactoylglutathione Lyase (LGTHL), EC 4.4.1.5
   Reduced glutathione + methylglyoxal -> (R)-S-lactoylglutathionate(1-)  (cytosol)
   Genes: AB210_RS05995

18. D-lactate dehydrogenase (LDH_D2), EC 1.1.2.4
   D-lactate + Ubiquinone-8 -> Pyruvate + Ubiquinol-8  (cytosol)
   Genes: AB210_RS11245

Genes: AB210_RS15070, AB210_RS22550, AB210_RS15745, AB210_RS06115, AB210_RS19695, AB210_RS22985, AB210_RS16365, AB210_RS05885, AB210_RS12195, AB210_RS19925, AB210_RS11615, AB210_RS19595, AB210_RS19605, AB210_RS19600, AB210_RS20460, AB210_RS20205, AB210_RS05830, AB210_RS15055, AB210_RS18710, AB210_RS19520, AB210_RS11245, AB210_RS15515, AB210_RS05995, AB210_RS0104435, AB210_RS14370, AB210_RS0104610, AB210_RS20390, AB210_RS11610, AB210_RS06105